One subsystem of Carnobacterium_maltaromaticum_A39_bc83_testmultiplegenomes (TheMEMOLab/SalmonMicrobialGenomeAtlas_SMGA), a genome-scale metabolic model of Carnobacterium maltaromaticum: 18 reactions and 21 genes.

reaction | equation | compartment | EC | gene rule | PMID
Deoxyribokinase | ATP + 2-deoxy-D-ribose => 2-deoxy-D-ribose 5-phosphate(2-) + ADP + H+ | cytosol | 2.7.1.15 | Carnobacterium_maltaromaticum_A39_bc83__testmultiplegenomes.RAST.CDS.3245 | -
2-Deoxy-D-ribose-5-phosphate acetaldehyde-lyase | 2-deoxy-D-ribose 5-phosphate(2-) <=> Acetaldehyde + Glyceraldehyde 3-phosphate | cytosol | - | Carnobacterium_maltaromaticum_A39_bc83__testmultiplegenomes.RAST.CDS.2056 or Carnobacterium_maltaromaticum_A39_bc83__testmultiplegenomes.RAST.CDS.4195 or Carnobacterium_maltaromaticum_A39_bc83__testmultiplegenomes.RAST.CDS.3153 | -
Transaldolase | Glyceraldehyde 3-phosphate + Sedoheptulose 7-phosphate <=> D-Erythrose 4-phosphate + D-Fructose 6-phosphate | cytosol | 2.2.1.2 | Carnobacterium_maltaromaticum_A39_bc83__testmultiplegenomes.RAST.CDS.281 | -
Sedoheptulose 1,7-bisphosphate D-glyceraldehyde-3-phosphate-lyase | Sedoheptulose 1,7-bisphosphate <=> Dihydroxyacetone phosphate + D-Erythrose 4-phosphate | cytosol | 4.1.2, 4.1.2.13 | Carnobacterium_maltaromaticum_A39_bc83__testmultiplegenomes.RAST.CDS.207 | -
Transketolase | D-Erythrose 4-phosphate + D-xylulose 5-phosphate(2-) <=> D-Fructose 6-phosphate + Glyceraldehyde 3-phosphate | cytosol | 2.2.1.1 | Carnobacterium_maltaromaticum_A39_bc83__testmultiplegenomes.RAST.CDS.2210 | -
Transketolase | alpha-D-Ribose 5-phosphate + D-xylulose 5-phosphate(2-) <=> Glyceraldehyde 3-phosphate + Sedoheptulose 7-phosphate | cytosol | 2.2.1.1 | Carnobacterium_maltaromaticum_A39_bc83__testmultiplegenomes.RAST.CDS.2210 | -
ATPSedoheptulose 7-phosphate 1-phosphotransferase | ATP + Sedoheptulose 7-phosphate => ADP + H+ + Sedoheptulose 1,7-bisphosphate | cytosol | 2.7.1, 2.7.1.11 | Carnobacterium_maltaromaticum_A39_bc83__testmultiplegenomes.RAST.CDS.1741 or Carnobacterium_maltaromaticum_A39_bc83__testmultiplegenomes.RAST.CDS.1740 | -
2-Deoxy-D-Ribose 1-Phosphate 1, 5-Phosphomutase Ec:5.4.2.7 | 2-Deoxy-D-ribose 1-phosphate <=> 2-deoxy-D-ribose 5-phosphate(2-) | cytosol | - | Carnobacterium_maltaromaticum_A39_bc83__testmultiplegenomes.RAST.CDS.1750 or Carnobacterium_maltaromaticum_A39_bc83__testmultiplegenomes.RAST.CDS.3142 | -
Glucose 6-Phosphate Dehydrogenase | D-Glucose 6-phosphate + NADP+ <=> 6-phospho-D-glucono-1,5-lactone + H+ + NADPH | cytosol | 1.1.1.363, 1.1.1.49 | Carnobacterium_maltaromaticum_A39_bc83__testmultiplegenomes.RAST.CDS.2346 | -
6-Phosphogluconolactonase | 6-phospho-D-glucono-1,5-lactone + H2O => 6-Phospho-D-gluconate + H+ | cytosol | 3.1.1.31 | Carnobacterium_maltaromaticum_A39_bc83__testmultiplegenomes.RAST.CDS.891 | -
Phosphogluconate Dehydrogenase | 6-Phospho-D-gluconate + NADP+ => CO2 + NADPH + D-ribulose 5-phosphate(2-) | cytosol | 1.1.1.351, 1.1.1.44 | (Carnobacterium_maltaromaticum_A39_bc83__testmultiplegenomes.RAST.CDS.670 or Carnobacterium_maltaromaticum_A39_bc83__testmultiplegenomes.RAST.CDS.671 or Carnobacterium_maltaromaticum_A39_bc83__testmultiplegenomes.RAST.CDS.2421) or (Carnobacterium_maltaromaticum_A39_bc83__testmultiplegenomes.RAST.CDS.2421 or Carnobacterium_maltaromaticum_A39_bc83__testmultiplegenomes.RAST.CDS.670 or Carnobacterium_maltaromaticum_A39_bc83__testmultiplegenomes.RAST.CDS.671) | -
Ribulose 5-Phosphate 3-Epimerase | D-ribulose 5-phosphate(2-) <=> D-xylulose 5-phosphate(2-) | cytosol | 5.1.3.1 | Carnobacterium_maltaromaticum_A39_bc83__testmultiplegenomes.RAST.CDS.1686 | -
Ribose-5-Phosphate Isomerase | alpha-D-Ribose 5-phosphate <=> D-ribulose 5-phosphate(2-) | cytosol | 5.3.1.6 | Carnobacterium_maltaromaticum_A39_bc83__testmultiplegenomes.RAST.CDS.680 | -
phosphogluconate dehydrogenase, NAD-dependent | 6-Phospho-D-gluconate + NAD+ => CO2 + NADH + D-ribulose 5-phosphate(2-) | cytosol | - | Carnobacterium_maltaromaticum_A39_bc83__testmultiplegenomes.RAST.CDS.670 or Carnobacterium_maltaromaticum_A39_bc83__testmultiplegenomes.RAST.CDS.671 or Carnobacterium_maltaromaticum_A39_bc83__testmultiplegenomes.RAST.CDS.2421 | -
gluconokinase | ATP + D-gluconate => 6-Phospho-D-gluconate + ADP + H+ | cytosol | 2.7.1.12 | Carnobacterium_maltaromaticum_A39_bc83__testmultiplegenomes.RAST.CDS.672 | -
Phosphopentomutase | alpha-D-Ribose 1-phosphate <=> alpha-D-Ribose 5-phosphate | cytosol | 5.4.2, 5.4.2.2, 5.4.2.7 | Carnobacterium_maltaromaticum_A39_bc83__testmultiplegenomes.RAST.CDS.1750 or Carnobacterium_maltaromaticum_A39_bc83__testmultiplegenomes.RAST.CDS.3142 | -
Phosphoribosylpyrophosphate Synthetase | ATP + alpha-D-Ribose 5-phosphate <=> AMP + H+ + 5-Phospho-alpha-D-ribose 1-diphosphate | cytosol | 2.7.6.1 | Carnobacterium_maltaromaticum_A39_bc83__testmultiplegenomes.RAST.CDS.204 or Carnobacterium_maltaromaticum_A39_bc83__testmultiplegenomes.RAST.CDS.535 | -
Ribokinase | ATP + D-ribose => ADP + H+ + alpha-D-Ribose 5-phosphate | cytosol | 2.7.1.15 | Carnobacterium_maltaromaticum_A39_bc83__testmultiplegenomes.RAST.CDS.3245 | -

Subsystem: Pentose phosphate pathway